Burkholderia xenovorans LB400 SEED model (ModelSEED/ProjectNotebooks): Histidine Biosynthesis
Organism: Paraburkholderia xenovorans LB400
9 reactions and 12 genes.

1. L-Histidinol-phosphate phosphohydrolase (rxn02160), EC 3.1.3.15
   H2O + L-histidinol-phosphate => Phosphate + H+ + L-Histidinol  (cytosol)
   Genes: peg.7401

2. L-Histidinol:NAD+ oxidoreductase (rxn02159), EC 1.1.1.23
   NAD + L-Histidinol <=> NADH + H+ + L-Histidinal  (cytosol)
   Genes: peg.704

3. L-Histidinal:NAD+ oxidoreductase (rxn00863), EC 1.1.1.23
   H2O + NAD + L-Histidinal <=> NADH + 2 H+ + L-Histidine  (cytosol)
   Genes: peg.704

4. 5-Amino-2-oxopentanoate:2-oxoglutarate aminotransferase (rxn02320), EC 2.6.1.9
   2-Oxoglutarate + L-histidinol-phosphate <=> L-Glutamate + imidazole acetol-phosphate  (cytosol)
   Genes: (peg.4891 and peg.705) or (peg.4891 and peg.7274)

5. 1-(5-Phospho-D-ribosyl)-ATP:pyrophosphate phosphoribosyl-transferase (rxn00789), EC 2.4.2.17
   ATP + PRPP => PPi + Phosphoribosyl-ATP  (cytosol)
   Genes: peg.5546 and peg.703

6. Phosphoribosyl-ATP pyrophosphohydrolase (rxn02834), EC 3.6.1.31
   H2O + Phosphoribosyl-ATP => PPi + Phosphoribosyl-AMP  (cytosol)
   Genes: peg.711 and peg.712

7. 1-(5-phospho-D-ribosyl)-AMP 1,6-hydrolase (rxn02835), EC 3.5.4.19
   H2O + Phosphoribosyl-AMP <=> phosphoribosylformiminoaicar-phosphate  (cytosol)
   Genes: peg.711 and peg.712

8. Imidazole-glycerol-3-phosphate synthase (rxn03135), EC 2.4.2.-
   L-Glutamine + phosphoribulosylformimino-AICAR-phosphate => L-Glutamate + H+ + D-erythro-imidazol-glycerol-phosphate + AICAR  (cytosol)
   Genes: peg.708 and peg.710

9. D-erythro-1-(Imidazol-4-yl)glycerol 3-phosphate hydro-lyase (rxn02473), EC 4.2.1.19
   D-erythro-imidazol-glycerol-phosphate => H2O + imidazole acetol-phosphate  (cytosol)
   Genes: peg.706